Brevundimonas-naejangsanensis (paromita98/RECONSTRUCTION-OF-GENOME-SCALE-METABOLIC-MODEL): 9-cis, 11-trans-octadecadienoyl-CoA degradation (isomerase-dependent, yeast)
Organism: Brevundimonas naejangsanensis
29 reactions and 5 genes.

- CoA + 3-Oxoadipyl-CoA → Acetyl-CoA + Succinyl-CoA in the cytosol. Succinyl-CoA:acetyl-CoA C-acyltransferase (EC 2.3.1.9, 2.3.1.16), encoded by NZ_CP032707_1_1318063_1319265 or NZ_CP032707_1_649730_648540.
- Acetyl-CoA + Propionyl-CoA ⇌ CoA + 2-Methylacetoacetyl-CoA in the cytosol. acetyl-CoA:propanoyl-CoA 2-C-acetyltransferase (EC 2.3.1.9, 2.3.1.16), encoded by NZ_CP032707_1_1318063_1319265 or NZ_CP032707_1_649730_648540.
- Acetyl-CoA + Butyryl-CoA ⇌ CoA + 3-Oxohexanoyl-CoA in the cytosol. butanoyl-CoA:acetyl-CoA C-butanoyltransferase (EC 2.3.1.9, 2.3.1.16), encoded by NZ_CP032707_1_1318063_1319265 or NZ_CP032707_1_649730_648540.
- Acetyl-CoA + Octanoyl-CoA ⇌ CoA + 3-Oxodecanoyl-CoA in the cytosol. Octanoyl-CoA:acetyl-CoA C-acyltransferase (EC 2.3.1.9, 2.3.1.16), encoded by NZ_CP032707_1_1318063_1319265 or NZ_CP032707_1_649730_648540.
- Acetyl-CoA + Myristoyl-CoA ⇌ CoA + 3-Oxopalmitoyl-CoA in the cytosol. myristoyl-CoA:acetylCoA C-myristoyltransferase (EC 2.3.1.9, 2.3.1.16), encoded by NZ_CP032707_1_1318063_1319265 or NZ_CP032707_1_649730_648540.
- Acetyl-CoA + Decanoyl-CoA ⇌ CoA + 3-Oxododecanoyl-CoA in the cytosol. Decanoyl-CoA:acetyl-CoA C-acyltransferase (EC 2.3.1.9, 2.3.1.16), encoded by NZ_CP032707_1_1318063_1319265 or NZ_CP032707_1_649730_648540.
- Acetyl-CoA + Hexanoyl-CoA ⇌ CoA + 3-Oxooctanoyl-CoA in the cytosol. Hexanoyl-CoA:acetyl-CoA C-acyltransferase (EC 2.3.1.9, 2.3.1.16), encoded by NZ_CP032707_1_1318063_1319265 or NZ_CP032707_1_649730_648540.
- CoA + Benzoyl acetyl-CoA ⇌ H+ + Acetyl-CoA + Benzoyl-CoA in the cytosol. rxn03796 (EC 2.3.1.9, 2.3.1.16), encoded by NZ_CP032707_1_1318063_1319265 or NZ_CP032707_1_649730_648540.
- Acetyl-CoA + Acyl-CoA ⇌ CoA + 3-Oxoacyl-CoA in the cytosol. Acyl-CoA:acetyl-CoA C-acyltransferase (EC 2.3.1.9, 2.3.1.16), encoded by NZ_CP032707_1_1318063_1319265 or NZ_CP032707_1_649730_648540.
- Acetyl-CoA + Lauroyl-CoA ⇌ CoA + 3-Oxotetradecanoyl-CoA in the cytosol. Lauroyl-CoA:acetyl-CoA C-acyltransferase (EC 2.3.1.9, 2.3.1.16), encoded by NZ_CP032707_1_1318063_1319265 or NZ_CP032707_1_649730_648540.
- Acetyl-CoA + OPC6-CoA ⇌ CoA + 3-Oxo-OPC8-CoA in the cytosol. rxn07681 (EC 2.3.1.9, 2.3.1.16), encoded by NZ_CP032707_1_1318063_1319265 or NZ_CP032707_1_649730_648540.
- Acetyl-CoA + OPC4-CoA ⇌ CoA + 3-Oxo-OPC6-CoA in the cytosol. rxn07685 (EC 2.3.1.9, 2.3.1.16), encoded by NZ_CP032707_1_1318063_1319265 or NZ_CP032707_1_649730_648540.
- Acetyl-CoA + (+)-7-Isojasmonic acid CoA ⇌ CoA + 3-Oxo-OPC4-CoA in the cytosol. rxn07689 (EC 2.3.1.9, 2.3.1.16), encoded by NZ_CP032707_1_1318063_1319265 or NZ_CP032707_1_649730_648540.
- Acetyl-CoA + (4Z,7Z,10Z,13Z,16Z,19Z)-Docosahexaenoyl-CoA ⇌ CoA + (6Z,9Z,12Z,15Z,18Z,21Z)-3-Oxotetracosahexa-6,9,12,15,18,21-enoyl-CoA in the cytosol. rxn07727 (EC 2.3.1.9, 2.3.1.16), encoded by NZ_CP032707_1_1318063_1319265 or NZ_CP032707_1_649730_648540.
- Acetyl-CoA + (4Z,7Z,10Z,13Z,16Z)-Docosapentaenoyl-CoA ⇌ CoA + (6Z,9Z,12Z,15Z,18Z)-3-Oxotetracosapenta-6,9,12,15,18-enoyl-CoA in the cytosol. rxn07743 (EC 2.3.1.9, 2.3.1.16), encoded by NZ_CP032707_1_1318063_1319265 or NZ_CP032707_1_649730_648540.
- CoA + 7-Methyl-3-oxo-6-octenoyl-CoA ⇌ Acetyl-CoA + 5-Methylhex-4-enoyl-CoA in the cytosol. 7-methyl-3-oxo-6-octenoyl-CoA:acetyl-CoA C-acyltransferase (EC 2.3.1.9, 2.3.1.16), encoded by NZ_CP032707_1_1318063_1319265 or NZ_CP032707_1_649730_648540.
- CoA + 5-Methyl-3-oxo-4-hexenoyl-CoA ⇌ H+ + Acetyl-CoA + Dimethylacryloyl-CoA in the cytosol. 3-methylcrotonyl-CoA:acetyl-CoA C-acyltransferase (EC 2.3.1.9, 2.3.1.16), encoded by NZ_CP032707_1_1318063_1319265 or NZ_CP032707_1_649730_648540.
- (3Z)-Dodecenoyl-CoA ⇌ H+ + (2E)-Dodecenoyl-CoA in the cytosol. 3-cis-Dodecenoyl-CoA delta3-cis-delta2-trans-isomerase (EC 5.3.3.8), encoded by NZ_CP032707_1_191874_189739 or NZ_CP032707_1_851666_853837.
- cis,cis-3,6-Dodecadienoyl-CoA ⇌ trans,cis-Lauro-2,6-dienoyl-CoA in the cytosol. cis,cis-3,6-Dodecadienoyl-CoA delta3-cis-delta2-trans-isomerase (EC 5.3.3.8), encoded by NZ_CP032707_1_191874_189739 or NZ_CP032707_1_851666_853837.
- CoA + 3alpha,7alpha-Dihydroxy-5beta-24-oxocholestanoyl-CoA → Propionyl-CoA + Chenodeoxyglycocholoyl-CoA in the cytosol. acetyl-CoA C-acyltransferase, putative / 3-ketoacyl-CoA thiolase, putative (EC 2.3.1.9, 2.3.1.16), encoded by NZ_CP032707_1_1318063_1319265 or NZ_CP032707_1_649730_648540.
- Hexadecenoyl-CoA → H+ + (2E)-Hexadecenoyl-CoA in the cytosol. hexadecenoyl-coa cis-trans isomerization (EC 5.3.3.8), encoded by NZ_CP032707_1_191874_189739 or NZ_CP032707_1_851666_853837.
- CoA + 3-Oxostearoyl-CoA → H+ + Acetyl-CoA + Palmitoyl-CoA in the cytosol. 3-ketoacyl-CoA thiolase (EC 2.3.1.9, 2.3.1.16), encoded by NZ_CP032707_1_1318063_1319265 or NZ_CP032707_1_649730_648540.
- O2 + Palmitoyl-CoA → H2O2 + (2E)-Hexadecenoyl-CoA in the cytosol. acyl-CoA oxidase (hexadecanoyl-CoA), peroxisomal (EC 1.3.3.6), encoded by NZ_CP032707_1_987078_985828.
- Octadecenoyl-CoA → (2E)-Octadecenoyl-CoA in the cytosol. Octadecenoyl-coa cis-trans isomerization (EC 5.3.3.8), encoded by NZ_CP032707_1_191874_189739 or NZ_CP032707_1_851666_853837.
- Tetradecenoyl-CoA → H+ + (2E)-Tetradecenoyl-CoA in the cytosol. tetradecenoyl-coa cis-trans isomerization (EC 5.3.3.8), encoded by NZ_CP032707_1_191874_189739 or NZ_CP032707_1_851666_853837.
- H+ + O2 + strcoa → H2O2 + (2E)-Octadecenoyl-CoA in the cytosol. acyl-CoA oxidase (octadecanoyl-CoA), peroxisomal (EC 1.3.3.6), encoded by NZ_CP032707_1_987078_985828.
- O2 + Myristoyl-CoA → H2O2 + (2E)-Tetradecenoyl-CoA in the cytosol. acyl-CoA oxidase (EC 1.3.3.6), encoded by NZ_CP032707_1_987078_985828.
- O2 + Lauroyl-CoA → H2O2 + (2E)-Dodecenoyl-CoA in the cytosol. acyl-CoA oxidase (dodecanoyl-CoA), peroxisomal (EC 1.3.3.6), encoded by NZ_CP032707_1_987078_985828.
- O2 + Decanoyl-CoA → H2O2 + (2E)-Decenoyl-CoA in the cytosol. acyl-CoA oxidase (decanoyl-CoA), peroxisomal (EC 1.3.3.6), encoded by NZ_CP032707_1_987078_985828.